One subsystem of AGORA2 Escherichia coli KTE127, a genome-scale metabolic model of Escherichia coli KTE127, version 2.01: 4 reactions and 7 genes.

reaction | equation | compartment | EC | gene rule | PMID
Diphosphomevalonate Decarboxylase, Cytosol | (R)-5-Diphosphomevalonate + ATP → ADP + CO2 + Isopentenyl diphosphate + phosphate | cytosol | - | WP_000137657.1 | -
Isopentenyl-Diphosphate D-Isomerase | Isopentenyl diphosphate ⇌ Dimethylallyl diphosphate | cytosol | 5.3.3.2 | WP_001192806.1 or A1YE_RS05025 | -
(2E,6E)-farnesyl-diphosphate diphosphate-lyase(alpha-farnesene-forming) | Farnesyl diphosphate ⇌ alpha-Farnesene + Diphosphate | cytosol | - | A1YE_RS07705 or WP_001297933.1 | -
Mevalonate Kinase (ATP) Cytosol | ATP + (R)-mevalonate → (R)-5-phosphonatomevalonate(3-) + ADP + H+ | cytosol | - | WP_001219315.1 or A1YE_RS07605 | -

Genes: WP_000137657.1, A1YE_RS07705, WP_001297933.1, WP_001192806.1, A1YE_RS05025, WP_001219315.1, A1YE_RS07605

Subsystem: Squalene and cholesterol synthesis